Pentose and glucuronate interconversions in Saccharomyces cerevisiae
Subsystem of Saccharomyces cerevisiae-O-971.673428820528 (SandraCastilloPriego/CarveFungi), a genome-scale metabolic model of Saccharomyces cerevisiae. It holds 6 reactions and 7 genes.
The model file names no subsystems; reactions are grouped by the subsystem or pathway that their identifiers have in BiGG, VMH, KEGG or MetaCyc, so a group may be only a fragment of its pathway.

1. xylitol:NADP+ oxidoreductase (1.1.1.307), EC 1.1.1.21
   H+ + NADPH(4-) + D-xylose => NADP(3-) + xylitol  (cytosol)
   Genes: NP_011972.1

2. xylitol:NAD+ 2-oxidoreductase (D-xylulose-forming) (1.1.1.9|1.1.1.14)
   NAD(1-) + xylitol <=> H+ + NADH(2-) + D-xylulose  (cytosol)
   Genes: NP_013171.1 or NP_010035.1 or NP_012693.1

3. xylitol:NAD+ oxidoreductase (1.1.1.307)
   H+ + NADH(2-) + D-xylose => NAD(1-) + xylitol  (cytosol)
   Genes: NP_011972.1

4. Ribitol:NAD+ 2-oxidoreductase (1.1.1.56)
   NAD(1-) + D-ribitol <=> H+ + NADH(2-) + D-ribulose  (cytosol)

5. ATP:D-xylulose 5-phosphotransferase (2.7.1.17)
   ATP(4-) + D-xylulose => ADP(3-) + H+ + D-xylulose 5-phosphate  (cytosol)
   Genes: NP_011710.3

6. UTP:D-glucose-1-phosphate uridylyltransferase (2.7.7.9|2.7.7.64)
   alpha-D-glucose 1-phosphate(2-) + H+ + UTP(4-) => diphosphate(3-) + UDP-D-glucose(2-)  (cytosol)
   Genes: NP_011851.1 or NP_012889.3

Genes: NP_011972.1, NP_013171.1, NP_010035.1, NP_012693.1, NP_011710.3, NP_011851.1, NP_012889.3